One subsystem of Pseudomonas_aeruginosa_X9820_SEED_model (liaochen1988/Source_code_for_Pseudomonas_Metabolomics_Paper), a genome-scale metabolic model of Pseudomonas aeruginosa: 3 reactions and 4 genes.
The model file names no subsystems; reactions are grouped by the subsystem or pathway that their identifiers have in BiGG, VMH, KEGG or MetaCyc, so a group may be only a fragment of its pathway.

- NAD + S-(Hydroxymethyl)glutathione <-> NADH + H+ + S-Formylglutathione in the cytosol_0. S-(hydroxymethyl)glutathione dehydrogenase (EC 1.-.-.-, 1.1.1.284), encoded by fig|287.6627.peg.1358.
- H2O + D-fructose-1,6-bisphosphate -> Phosphate + D-fructose-6-phosphate in the cytosol_0. D-Fructose-1,6-bisphosphate 1-phosphohydrolase (EC 3.1.3.11), encoded by fig|287.6627.peg.5528 or fig|287.6627.peg.6.
- D-fructose-1,6-bisphosphate <-> Glycerone-phosphate + Glyceraldehyde3-phosphate in the cytosol_0. D fructose 1 6 bisphosphate D glyceraldehyde 3 phosphate lyase glycerone phosphate forming (EC 4.1.2.13), encoded by fig|287.6627.peg.579.

Subsystem: Methane metabolism